One subsystem of AGORA2 Acinetobacter baumannii IS 123, a genome-scale metabolic model of Acinetobacter baumannii IS 123, version 2.01: 6 reactions and 3 genes.

- Chloramphenicol + H+ + NADPH <=> H2O + NADP+ + Nitrosochloramphenicol in the cytosol. Chloramphenicol Microbiota nitroreduction, encoded by 903899.3.1681.peg or 903899.3.3625.peg or 903899.3.827.peg.
- 4 H+ [cytosol] + 0.5 O2 [cytosol] + Ubiquinol-8 [cytosol] => H2O [cytosol] + 4 H+ [periplasm] + Ubiquinone-8 [cytosol]. Cytochrome Cbb3 oxidase (Ubiquinol), periplasmatic, no gene assigned.
- Clonazepam + 3 H+ + 3 NADPH <=> 7-Aminoclonazepam + 2 H2O + 3 NADP+ in the cytosol. Clonazepam Microbiota nitroreduction, encoded by 903899.3.1681.peg or 903899.3.3625.peg or 903899.3.827.peg.
- ATP [cytosol] + H2O [cytosol] + potassium [periplasm] => ADP [cytosol] + H+ [periplasm] + potassium [cytosol] + phosphate [cytosol]. H+/K+ Gastric/Non-Gastric P-ATPase And ABC ATPase, periplasmatic (EC 3.6.3.10, 3.6.3.12), no gene assigned.
- 3 H+ + 3 NADPH + Nitrazepam, Benzalin, Neozepam <=> 7-Amino Nitrozepam + 2 H2O + 3 NADP+ in the cytosol. Nitrazepam Microbiota nitroreduction, encoded by 903899.3.1681.peg or 903899.3.3625.peg or 903899.3.827.peg.
- 2 H+ [periplasm] + NADH [cytosol] + NADP+ [cytosol] => 2 H+ [cytosol] + NAD+ [cytosol] + NADPH [cytosol]. NAD(P) transhydrogenase, periplasmatic (EC 1.6.1.1), no gene assigned.

Subsystem: Drug metabolism